One subsystem of SRR9221950.asm1 (Gibbons-Lab/2021_microbiome_course_data), a genome-scale metabolic model of an organism or community that the file does not name: 29 reactions and 28 genes.
The model file names no subsystems; reactions are grouped by the subsystem or pathway that their identifiers have in BiGG, VMH, KEGG or MetaCyc, so a group may be only a fragment of its pathway.

- L-Aspartate + GTP + IMP => N6-(1,2-Dicarboxyethyl)-AMP + GDP + 2 H+ + Phosphate in the cytosol. Adenylosuccinate synthase (EC 6.3.4.4), encoded by k79_51_35.
- N6-(1,2-Dicarboxyethyl)-AMP <=> AMP + Fumarate in the cytosol. Adenylsuccinate lyase (EC 4.3.2.2), encoded by k79_51_30.
- (S)-2-[5-Amino-1-(5-phospho-D-ribosyl)imidazole-4-carboxamido]succinate <=> 5-Amino-1-(5-Phospho-D-ribosyl)imidazole-4-carboxamide + Fumarate in the cytosol. Adenylosuccinate lyase (EC 4.3.2.2), encoded by k79_51_30.
- 10-Formyltetrahydrofolate + 5-Amino-1-(5-Phospho-D-ribosyl)imidazole-4-carboxamide <=> 5-Formamido-1-(5-phospho-D-ribosyl)imidazole-4-carboxamide + 5,6,7,8-Tetrahydrofolate in the cytosol. Phosphoribosylaminoimidazolecarboxamide formyltransferase (EC 2.1.2.3), encoded by k79_46_83.
- H2O + IMP <=> 5-Formamido-1-(5-phospho-D-ribosyl)imidazole-4-carboxamide in the cytosol. IMP cyclohydrolase (EC 2.1.2.3, 3.5.4.10), encoded by k79_46_83.
- 10-Formyltetrahydrofolate + N1-(5-Phospho-D-ribosyl)glycinamide <=> N2-Formyl-N1-(5-phospho-D-ribosyl)glycinamide + H+ + 5,6,7,8-Tetrahydrofolate in the cytosol. Phosphoribosylglycinamide formyltransferase (EC 2.1.2.2), encoded by k79_46_81 or k79_46_82 or k79_46_84.
- ATP + N2-Formyl-N1-(5-phospho-D-ribosyl)glycinamide + L-Glutamine + H2O => ADP + 2-(Formamido)-N1-(5-phospho-D-ribosyl)acetamidine + L-Glutamate + 2 H+ + Phosphate in the cytosol. Phosphoribosylformylglycinamidine synthase (EC 6.3.5.3), encoded by k79_46_78.
- ATP + 2-(Formamido)-N1-(5-phospho-D-ribosyl)acetamidine => ADP + 5-amino-1-(5-phospho-D-ribosyl)imidazole + H+ + Phosphate in the cytosol. Phosphoribosylaminoimidazole synthase (EC 6.3.3.1), encoded by k79_46_81 or k79_46_84.
- 5-amino-1-(5-phospho-D-ribosyl)imidazole + ATP + Bicarbonate => 5-phosphoribosyl-5-carboxyaminoimidazole + ADP + H+ + Phosphate in the cytosol. Phosphoribosylaminoimidazole carboxylase (EC 6.3.4.18), encoded by k79_46_76 or k79_46_77.
- 5-amino-1-(5-phospho-D-ribosyl)imidazole-4-carboxylate <=> 5-phosphoribosyl-5-carboxyaminoimidazole in the cytosol. Phosphoribosylaminoimidazole carboxylase (mutase rxn) (EC 5.4.99.18), encoded by k79_46_76.
- (S)-Dihydroorotate + Fumarate => Orotate + Succinate in the cytosol. Fumarate dependent DHORD (EC 1.3.98.1), encoded by k79_54_90.
- Orotidine 5'-phosphate + Diphosphate <=> Orotate + 5-Phospho-alpha-D-ribose 1-diphosphate in the cytosol. Orotate phosphoribosyltransferase (EC 2.4.2.10), encoded by k79_54_97.
- L-Glutamine + H2O + 5-Phospho-alpha-D-ribose 1-diphosphate => L-Glutamate + Diphosphate + 5-Phospho-beta-D-ribosylamine in the cytosol. Glutamine phosphoribosyldiphosphate amidotransferase (EC 2.4.2.14), encoded by k79_46_80.
- ATP + Glycine + 5-Phospho-beta-D-ribosylamine <=> ADP + N1-(5-Phospho-D-ribosyl)glycinamide + H+ + Phosphate in the cytosol. Phosphoribosylglycinamide synthase (EC 6.3.4.13), encoded by k79_46_81 or k79_46_84.
- ATP + Formate + N1-(5-Phospho-D-ribosyl)glycinamide => ADP + N2-Formyl-N1-(5-phospho-D-ribosyl)glycinamide + H+ + Phosphate in the cytosol. GAR transformylase-T (EC 2.1.2.-), encoded by k79_46_77 or k79_46_82.
- L-Aspartate + Carbamoyl phosphate => N-Carbamoyl-L-aspartate + H+ + Phosphate in the cytosol. Aspartate carbamoyltransferase (EC 2.1.3.2), encoded by k79_54_85 or k79_54_88 or (k79_54_85 and k79_54_86).
- (S)-Dihydroorotate + H2O <=> N-Carbamoyl-L-aspartate + H+ in the cytosol. Dihydroorotase (EC 3.5.2.3), encoded by k79_54_85 or k79_54_86.
- ATP + L-Glutamine + H2O + UTP => ADP + CTP + L-Glutamate + 2 H+ + Phosphate in the cytosol. CTP synthase (glutamine) (EC 6.3.4.2), encoded by k79_51_39.
- (S)-Dihydroorotate + Ubiquinone-8 => Orotate + Ubiquinol-8 in the cytosol. Dihydoorotic acid dehydrogenase (quinone8), encoded by k79_54_89 or k79_54_90 or (k79_54_89 and k79_54_90).
- (S)-Dihydroorotate + Menaquinone 8 => Menaquinol 8 + Orotate in the cytosol. Dihydroorotic acid (menaquinone-8), encoded by k79_54_90 or (k79_54_89 and k79_54_90).
- (S)-Dihydroorotate + O2 => Hydrogen peroxide + Orotate in the cytosol. Dihydoorotic acid dehydrogenase  irreversible (EC 1.3.99.11), encoded by k79_54_89 and k79_54_90.
- H2O + IMP + NAD+ => H+ + NADH + Xanthosine 5'-phosphate in the cytosol. IMP dehydrogenase (EC 1.1.1.205), encoded by k79_46_74.
- ATP + Ammonium + Xanthosine 5'-phosphate => AMP + GMP + 2 H+ + Diphosphate in the cytosol. GMP synthase (EC 6.3.5.2), encoded by k79_54_69.
- DATP + GMP <=> DADP + GDP in the cytosol. Guanylate kinase  GMPdATP (EC 2.7.4.8), encoded by k79_117_64.
- ATP + L-Glutamine + H2O + Xanthosine 5'-phosphate => AMP + L-Glutamate + GMP + 2 H+ + Diphosphate in the cytosol. GMP synthase (EC 6.3.5.2), encoded by k79_54_69.
- H+ + Orotidine 5'-phosphate => CO2 + UMP in the cytosol. Orotidine-5'-phosphate decarboxylase (EC 4.1.1.23), encoded by k79_54_96 or k79_54_97.
- 5-amino-1-(5-phospho-D-ribosyl)imidazole-4-carboxylate + L-Aspartate + ATP => (S)-2-[5-Amino-1-(5-phospho-D-ribosyl)imidazole-4-carboxamido]succinate + ADP + H+ + Phosphate in the cytosol. Phosphoribosylaminoimidazolesuccinocarboxamide synthase (EC 6.3.2.6), encoded by k79_46_79.
- ATP + Pseudouridine => ADP + H+ + Pseudouridine 5 phosphate in the cytosol. Pseudouridine kinase, encoded by k79_16_63.
- Alpha-D-Ribose 5-phosphate + Uracil <=> H2O + Pseudouridine 5 phosphate in the cytosol. YUMP synthetase, encoded by k79_29_20 or (k79_29_20 and k79_64_57) or (k79_117_87 and k79_118_16 and k79_144_191).

Subsystem: Purine and Pyrimidine Biosynthesis